Methionine Metabolism in Escherichia coli (genome 562.58147)
Subsystem of BiGGr 562_58147, a genome-scale metabolic model of Escherichia coli (genome 562.58147). It holds 19 reactions and 20 genes.
The model file names no subsystems; reactions are grouped by the subsystem or pathway that their identifiers have in BiGG, VMH, KEGG or MetaCyc, so a group may be only a fragment of its pathway.

1. homoserine O-succinyltransferase, EC 2.3.1.46
   L-homoserine + succinyl-CoA(5-) → coenzyme A(4-) + O-succinyl-L-homoserinate(1-)  (cytosol)
   Genes: GMEPEEMA_04332

2. L-amino acid N-acyltransferase
   acetyl-CoA(4-) + L-methionine ⇌ N-acetyl-L-methionine(1-) + coenzyme A(4-) + hydron  (cytosol)
   Genes: GMEPEEMA_02393

3. 3-hydroxy-2,4-pentadione 5-phosphate thiolase
   3-hydroxy-5-phosphonooxypentane-2,4-dione + coenzyme A(4-) → acetyl-CoA(4-) + glycerone phosphate(2-)  (cytosol)
   Genes: GMEPEEMA_02323

4. O-succinylhomoserine lyase (L-cysteine), EC 2.5.1.48
   L-cysteine zwitterion + O-succinyl-L-homoserinate(1-) → L-cystathionine + hydron + succinate(2-)  (cytosol)
   Genes: GMEPEEMA_04406

5. cystathionine b-lyase, EC 4.4.1.8
   L-cystathionine + water → L-homocysteine zwitterion + ammonium + pyruvate  (cytosol)
   Genes: GMEPEEMA_00747 or GMEPEEMA_02252

6. Methionine synthase
   5-Methyltetrahydrofolate + L-homocysteine zwitterion → hydron + L-methionine + (6S)-5,6,7,8-tetrahydrofolate(2-)  (cytosol)
   Genes: GMEPEEMA_04326 or GMEPEEMA_04544

7. methionine adenosyltransferase, EC 2.5.1.6
   ATP(4-) + water + L-methionine → (S)-S-adenosyl-L-methionine + hydrogenphosphate + diphosphate(3-)  (cytosol)
   Genes: GMEPEEMA_00897

8. homocysteine S-methyltransferase, EC 2.1.1, 2.1.1.10
   (S)-S-adenosyl-L-methionine + L-homocysteine zwitterion → S-adenosyl-L-homocysteine zwitterion + hydron + L-methionine  (cytosol)
   Genes: GAP

9. S-adenosylhomocysteine nucleosidase, EC 3.2.2.9
   S-adenosyl-L-homocysteine zwitterion + water → adenine + S-(5-deoxy-D-ribos-5-yl)-L-homocysteine  (cytosol)
   Genes: GMEPEEMA_03768

10. S-ribosylhomocysteine cleavage enzyme, EC 4.4.1.21
   S-(5-deoxy-D-ribos-5-yl)-L-homocysteine → (S)-4,5-dihydroxypentane-2,3-dione + L-homocysteine zwitterion  (cytosol)
   Genes: GMEPEEMA_01171

11. autoinducer-2 kinase
   ATP(4-) + (S)-4,5-dihydroxypentane-2,3-dione → ADP(3-) + (2S)-2-hydroxy-3,4-diketopentyl phosphate(2-) + hydron  (cytosol)
   Genes: GMEPEEMA_03580

12. Phospho-AI-2 isomerase
   (2S)-2-hydroxy-3,4-diketopentyl phosphate(2-) → 3-hydroxy-5-phosphonooxypentane-2,4-dione  (cytosol)
   Genes: GMEPEEMA_03587

13. 4,5-dihydroxy-2,3-pentanedione cyclization (spontaneous)
   (S)-4,5-dihydroxypentane-2,3-dione → (2R,4S)-2-methyl-2,4-dihydroxydihydrofuran-3-one  (cytosol)
   Genes: none (spontaneous)

14. (2R,4S)-2-methyl-2,3,3,4-tetrahydroxytetrahydrofuran synthesis (spontaneous)
   water + (2R,4S)-2-methyl-2,4-dihydroxydihydrofuran-3-one → (2R,4S)-2-methyltetrahydrofuran-2,3,3,4-tetrol  (cytosol)
   Genes: none (spontaneous)

15. Homocysteine Methyltransferase, EC 2.1.1.10
   L-homocysteine zwitterion + S-methyl-L-methionine → hydron + 2 L-methionine  (cytosol)
   Genes: GAP

16. methionine oxidation (spontaneous)
   hydrogen peroxide + L-methionine → water + L-methionine (S)-S-oxide  (cytosol)
   Genes: none (spontaneous)

17. L-methionine-S-oxide reductase
   Reduced thioredoxin + L-methionine (S)-S-oxide → Oxidized thioredoxin + water + L-methionine  (cytosol)
   Genes: (GMEPEEMA_01244 and GMEPEEMA_04101) or (GMEPEEMA_04592 and GMEPEEMA_04101) or (GMEPEEMA_00201 and GMEPEEMA_01244) or (GMEPEEMA_00201 and GMEPEEMA_04592)

18. methionine oxidation 2 (spontaneous)
   hydrogen peroxide + L-methionine → water + L-methionine (R)-S-oxide  (cytosol)
   Genes: none (spontaneous)

19. L-methionine-R-sulfoxide reductase
   Reduced thioredoxin + L-methionine (R)-S-oxide → Oxidized thioredoxin + water + L-methionine  (cytosol)
   Genes: (GMEPEEMA_01244 and GMEPEEMA_02092) or (GMEPEEMA_04592 and GMEPEEMA_02092) or (GMEPEEMA_02039 and GMEPEEMA_04592) or (GMEPEEMA_02039 and GMEPEEMA_01244)

Genes: GMEPEEMA_04332, GMEPEEMA_01171, GMEPEEMA_00897, GMEPEEMA_03768, GMEPEEMA_00747, GMEPEEMA_02252, GMEPEEMA_04406, GMEPEEMA_04326, GMEPEEMA_04544, GMEPEEMA_01244, GMEPEEMA_04101, GMEPEEMA_04592, GMEPEEMA_00201, GMEPEEMA_02092, GMEPEEMA_02039, GMEPEEMA_03580, GMEPEEMA_03587, GMEPEEMA_02393, GMEPEEMA_02323, GAP